Cell wall biosynthesis in Salmonella enterica subsp enterica serovar Enteritidis str 20037
Subsystem of AGORA2 Salmonella enterica subsp enterica serovar Enteritidis str 20037, a genome-scale metabolic model of Salmonella enterica subsp enterica serovar Enteritidis str 20037, version 2.01. It holds 38 reactions and 40 genes.

1. R07384
   CMP + 2 H+ + Plasmenylethanolamine <-> 1-Alkenyl-2-acylglycerol + CDP-ethanolamine(1-)  (cytosol)
   Genes: SE20037_RS34260 or WP_000964141.1

2. Ethanolamine ammonia-lyase, EC 4.3.1.7
   Ethanolamine -> Acetaldehyde + Ammonium  (cytosol)
   Genes: (SE20037_RS33165 or WP_000769990.1) or (WP_000372354.1 or SE20037_RS33160) or (SE20037_RS32035 or WP_000423759.1)

3. Ethanolamine phosphorylase, EC 4.99.1.-
   Ethanolamine + phosphate -> (2-Aminoethyl)phosphonate + Hydrogen peroxide  (cytosol)
   Genes: SE20037_RS34690 or SE20037_RS40835

4. glucosamine-1-phosphate N-acetyltransferase, EC 2.3.1.157
   Acetyl-CoA + D-Glucosamine 1-phosphate -> N-Acetyl-D-glucosamine 1-phosphate + CoA + H+  (cytosol)
   Genes: 696864.3.330_5_4.peg

5. glutamine synthetase (uaaAgld), EC 6.3.1.2
   ATP + Ammonium + Undecaprenyl-diphospho-N-acetylmuramoyl-(N-acetylglucosamine)-L-alanyl-D-glutamyl-L-lysyl-D-alanyl-D-alanine -> ADP + H+ + phosphate + Undecaprenyl-diphospho-N-acetylmuramoyl-(N-acetylglucosamine)-L-alanyl-D-glutaminyl-L-lysyl-D-alanyl-D-alanine  (cytosol)
   Genes: SE20037_RS31695

6. Hexadecanoyl(palmitoyl)-glycerol-3-phosphate O-acyltransferase
   Glycerol 3-phosphate + fa6coa,Iso-C16:0 CoA Isohexadecanoyl-CoA <-> 1-hexadecanoyl-sn-glycerol 3-phosphate + CoA  (cytosol)
   Genes: (WP_001272784.1 or SE20037_RS35570) or (SE20037_RS25970 and SE20037_RS27590)

7. phosphoglucosamine mutase, EC 5.4.2.10
   D-Glucosamine 1-phosphate <-> D-Glucosamine 6-phosphate  (cytosol)
   Genes: 696864.3.13_3.peg

8. Stearoyl-glycerol-3-phosphate O-acyltransferase
   Glycerol 3-phosphate + Stearoyl-CoA (n-C18:0CoA) -> 1-octadecanoyl-sn-glycerol 3-phosphate + CoA  (cytosol)
   Genes: (WP_001272784.1 or SE20037_RS35570) or (SE20037_RS25970 and SE20037_RS27590)

9. Tetradecanoyl-CoA(myristoyl)-glycerol-3-phosphate O-acyltransferase
   Glycerol 3-phosphate + Tetradecanoyl-CoA (n-C14:0CoA) <-> 1-tetradecanoyl-sn-glycerol 3-phosphate + CoA  (cytosol)
   Genes: (SE20037_RS35570 or WP_001272784.1) or (SE20037_RS25970 and SE20037_RS27590)

10. dTDP-4-amino-4,6-dideoxy-D-glucose transaminase, EC 2.6.1.59
   dTDP-4-dehydro-6-deoxy-alpha-D-glucose(2-) + L-glutamate -> 2-Oxoglutarate + dTDP-4-amino-4,6-dideoxy-D-galactose  (cytosol)
   Genes: SE20037_RS41490

11. dTDP-4-amino-4,6-dideoxy-D-glucose acetyltransferase, EC 2.3.1.210
   Acetyl-CoA + dTDP-4-amino-4,6-dideoxy-D-galactose -> CoA + dTDP-4-acetamido-4,6-dideoxy-D-galactose + H+  (cytosol)
   Genes: SE20037_RS41485

12. DTDP-4-Dehydrorhamnose 3, 5-Epimerase, EC 5.1.3.13
   dTDP-4-dehydro-6-deoxy-alpha-D-glucose(2-) -> dTDP-4-dehydro-6-deoxy-L-mannose(2-)  (cytosol)
   Genes: SE20037_RS26285 or WP_001523512.1

13. myristoyl-lipoteichoic acid synthesis (n=24), linked, N-acetylglucosamine substituted, EC 2.7.8.-
   Myristoyllipoteichoic acid (n=24), linked, unsubstituted + 24 UDP-N-acetyl-alpha-D-glucosamine(2-) <-> 24 H+ + Myristoyllipoteichoic acid (n=24), linked, N-acetyl-D-glucosamine + 24 UDP  (cytosol)
   Genes: SE20037_RS29230

14. palmitoyl-lipoteichoic acid synthesis (n=24), linked, N-acetylglucosamine substituted, EC 2.7.8.-
   Palmitoyllipoteichoic acid (n=24), linked, unsubstituted + 24 UDP-N-acetyl-alpha-D-glucosamine(2-) <-> 24 H+ + Palmitoyllipoteichoic acid (n=24), linked, N-acetyl-D-glucosamine + 24 UDP  (cytosol)
   Genes: SE20037_RS29230

15. stearoyl-lipoteichoic acid synthesis (n=24), linked, N-acetylglucosamine substituted, EC 2.7.8.-
   Stearoyllipoteichoic acid (n=24), linked, unsubstituted + 24 UDP-N-acetyl-alpha-D-glucosamine(2-) <-> 24 H+ + Stearoyllipoteichoic acid (n=24), linked, N-acetyl-D-glucosamine + 24 UDP  (cytosol)
   Genes: SE20037_RS29230

16. anteisopentadecanoyl-lipoteichoic acid synthesis (n=24), linked, N-acetylglucosamine substituted, EC 2.7.8.-
   Anteisopentadecanoyllipoteichoic acid (n=24), linked, unsubstituted + 24 UDP-N-acetyl-alpha-D-glucosamine(2-) <-> Anteisopentadecanoyllipoteichoic acid (n=24), linked, N-acetyl-D-glucosamine + 24 H+ + 24 UDP  (cytosol)
   Genes: SE20037_RS29230

17. anteisoheptadecanoyl-lipoteichoic acid synthesis (n=24), linked, N-acetylglucosamine substituted, EC 2.7.8.-
   Anteisoheptadecanoyllipoteichoic acid (n=24), linked, unsubstituted + 24 UDP-N-acetyl-alpha-D-glucosamine(2-) <-> Anteisoheptadecanoyllipoteichoic acid (n=24), linked, N-acetyl-D-glucosamine + 24 H+ + 24 UDP  (cytosol)
   Genes: SE20037_RS29230

18. isotetradecanoyl-lipoteichoic acid synthesis (n=24), linked, N-acetylglucosamine substituted, EC 2.7.8.-
   Isotetradecanoyllipoteichoic acid (n=24), linked, unsubstituted + 24 UDP-N-acetyl-alpha-D-glucosamine(2-) <-> 24 H+ + Isotetradecanoyllipoteichoic acid (n=24), linked, N-acetyl-D-glucosamine + 24 UDP  (cytosol)
   Genes: SE20037_RS29230

19. isopentadecanoyl-lipoteichoic acid synthesis (n=24), linked, N-acetylglucosamine substituted, EC 2.7.8.-
   Isopentadecanoyllipoteichoic acid (n=24), linked, unsubstituted + 24 UDP-N-acetyl-alpha-D-glucosamine(2-) <-> 24 H+ + Isopentadecanoyllipoteichoic acid (n=24), linked, N-acetyl-D-glucosamine + 24 UDP  (cytosol)
   Genes: SE20037_RS29230

20. isohexadecanoyl-lipoteichoic acid synthesis (n=24), linked, N-acetylglucosamine substituted, EC 2.7.8.-
   Isohexadecanoyllipoteichoic acid (n=24), linked, unsubstituted + 24 UDP-N-acetyl-alpha-D-glucosamine(2-) <-> 24 H+ + Isohexadecanoyllipoteichoic acid (n=24), linked, N-acetyl-D-glucosamine + 24 UDP  (cytosol)
   Genes: SE20037_RS29230

21. isoheptadecanoyl-lipoteichoic acid synthesis (n=24), linked, N-acetylglucosamine substituted, EC 2.7.8.-
   Isoheptadecanoyllipoteichoic acid (n=24), linked, unsubstituted + 24 UDP-N-acetyl-alpha-D-glucosamine(2-) <-> 24 H+ + Isoheptadecanoyllipoteichoic acid (n=24), linked, N-acetyl-D-glucosamine + 24 UDP  (cytosol)
   Genes: SE20037_RS29230

22. UDP-N-acetylenolpyruvoylglucosamine reductase, EC 1.1.1.158
   H+ + NADPH + UDP-N-acetyl-3-O-(1-carboxyvinyl)-D-glucosamine -> NADP+ + UDP-N-acetylmuramate  (cytosol)
   Genes: WP_000149799.1 or SE20037_RS37740

23. UDP-N-acetylmuramoyl-L-alanine synthetase, EC 6.3.2.8
   L-alanine + ATP + UDP-N-acetylmuramate -> ADP + H+ + phosphate + UDP-N-acetylmuramoyl-L-alanine  (cytosol)
   Genes: SE20037_RS34280 or (WP_000167219.1 or WP_000919233.1)

24. UDP-N-acetylmuramoyl-L-alanyl-D-glutamate synthetase, EC 6.3.2.9
   ATP + D-Glutamate + UDP-N-acetylmuramoyl-L-alanine -> ADP + H+ + phosphate + UDP-N-acetylmuramoyl-L-alanyl-D-glutamate  (cytosol)
   Genes: SE20037_RS34265

25. UDP-N-acetylmuramoyl-L-alanyl-D-glutamate:L-lysine ligase
   ATP + L-lysine + UDP-N-acetylmuramoyl-L-alanyl-D-glutamate <-> ADP + H+ + phosphate + UDP-N-acetylmuramoyl-L-alanyl-alpha-D-glutamyl-L-lysine  (cytosol)
   Genes: SE20037_RS38770 or WP_001574944.1

26. UDP-N-acetylmuramoyl-L-alanyl-D-glutamyl-meso-2,6-diaminopimelate synthetase, EC 6.3.2.13
   meso-2,6-Diaminoheptanedioate + ATP + UDP-N-acetylmuramoyl-L-alanyl-D-glutamate -> ADP + H+ + phosphate + UDP-N-acetylmuramoyl-L-alanyl-D-gamma-glutamyl-meso-2,6-diaminopimelate  (cytosol)
   Genes: SE20037_RS34250

27. UDP-N-acetylmuramoyl-L-alanyl-D-glutamyl-meso-2,6-diaminopimeloyl-D-alanyl-D-alanine synthetase, EC 6.3.2.15
   D-Alanyl-D-alanine + ATP + UDP-N-acetylmuramoyl-L-alanyl-D-gamma-glutamyl-meso-2,6-diaminopimelate -> ADP + H+ + phosphate + UDP-N-acetylmuramoyl-L-alanyl-D-glutamyl-meso-2,6-diaminopimeloyl-D-alanyl-D-alanine  (cytosol)

28. phospho-N-acetylmuramoyl-pentapeptide-transferase (meso-2,6-diaminopimelate), EC 2.7.8.13
   Undecaprenyl phosphate + UDP-N-acetylmuramoyl-L-alanyl-D-glutamyl-meso-2,6-diaminopimeloyl-D-alanyl-D-alanine -> Undecaprenyl-diphospho-N-acetylmuramoyl-L-alanyl-D-glutamyl-meso-2,6-diaminopimeloyl-D-alanyl-D-alanine + UMP  (cytosol)
   Genes: SE20037_RS34260 or WP_000964141.1

29. UDP-N-acetylglucosamine-N-acetylmuramyl-(pentapeptide)pyrophosphoryl-undecaprenol N-acetylglucosamine transferase, EC 2.4.1.227
   UDP-N-acetyl-alpha-D-glucosamine(2-) + Undecaprenyl-diphospho-N-acetylmuramoyl-L-alanyl-D-glutamyl-meso-2,6-diaminopimeloyl-D-alanyl-D-alanine -> H+ + Undecaprenyl-diphospho-N-acetylmuramoyl-(N-acetylglucosamine)-L-ala-D-glu-meso-2,6-diaminopimeloyl-D-ala-D-ala + UDP  (cytosol)
   Genes: WP_000016615.1 or SE20037_RS34275

30. glutamine synthetase (uaagmda), EC 6.3.1.2
   ATP + Ammonium + Undecaprenyl-diphospho-N-acetylmuramoyl-(N-acetylglucosamine)-L-ala-D-glu-meso-2,6-diaminopimeloyl-D-ala-D-ala -> ADP + H+ + phosphate + Undecaprenyl-diphospho-N-acetylmuramoyl-(N-acetylglucosamine)-L-alanyl-D-glutaminyl-meso-2,6-diaminopimeloyl-D-alanyl-D-alanine  (cytosol)
   Genes: SE20037_RS31695

31. Peptidoglycan subunit synthesis
   Peptidoglycan polymer (n-1 subunits) + H+ + Undecaprenyl-diphospho-N-acetylmuramoyl-(N-acetylglucosamine)-L-ala-D-glu-meso-2,6-diaminopimeloyl-D-ala-D-ala -> Peptidoglycan polymer (n subunits) + CO2 + Undecaprenyl diphosphate  (cytosol)
   Genes: SE20037_RS36965 or SE20037_RS42945

32. undecaprenyl-diphosphatase, EC 3.6.1.27
   H2O + Undecaprenyl diphosphate -> H+ + phosphate + Undecaprenyl phosphate  (cytosol)
   Genes: WP_001281933.1 or WP_001520197.1 or SE20037_RS25960

33. UDP-N-acetylglucosamine:undecaprenylphosphate N-acetylglucosamine -1-phosphate transferase, EC 2.7.8.33
   UDP-N-acetyl-alpha-D-glucosamine(2-) + Undecaprenyl phosphate -> UMP + Undecaprenyl diphospho N-acetyl-glucosamine  (cytosol)
   Genes: SE20037_RS29230

34. phospho-N-acetylmuramoyl-pentapeptide-transferase (gamma-glutamate), EC 2.7.8.13
   UDP-N-acetylmuramoyl-L-alanyl-gamma-D-glutamyl-L-lysyl-D-alanyl-D-alanine + Undecaprenyl phosphate -> Undecaprenyl-diphospho-N-acetylmuramoyl-L-alanyl-gamma-D-glutamyl-L-lysyl-D-alanyl-D-alanine + UMP  (cytosol)
   Genes: SE20037_RS34260 or WP_000964141.1

35. UDP-N-acetylglucosamine-N-acetylmuramyl-(pentapeptide)pyrophosphoryl-undecaprenol N-acetylglucosamine transferase, EC 2.4.1.227
   Undecaprenyl-diphospho-N-acetylmuramoyl-L-alanyl-gamma-D-glutamyl-L-lysyl-D-alanyl-D-alanine + UDP-N-acetyl-alpha-D-glucosamine(2-) -> H+ + Undecaprenyl-diphospho-N-acetylmuramoyl-(N-acetylglucosamine)-L-alanyl-gamma-D-glutamyl-L-lysyl-D-alanyl-D-alanine + UDP  (cytosol)
   Genes: SE20037_RS34275 or WP_000016615.1

36. glutamine synthetase (uaaGgla), EC 6.3.1.2
   ATP + Ammonium + Undecaprenyl-diphospho-N-acetylmuramoyl-(N-acetylglucosamine)-L-alanyl-gamma-D-glutamyl-L-lysyl-D-alanyl-D-alanine -> ADP + H+ + phosphate + Undecaprenyl-diphospho-N-acetylmuramoyl-(N-acetylglucosamine)-L-alanyl-D-isoglutaminyl-L-lysyl-D-alanyl-D-alanine  (cytosol)
   Genes: SE20037_RS31695

37. Undecaprenyl diphosphate synthase, EC 2.5.1.31
   Farnesyl diphosphate + 8 Isopentenyl diphosphate -> 8 Diphosphate + Undecaprenyl diphosphate  (cytosol)
   Genes: SE20037_RS36040

38. URFGTT, EC 2.1.1.-
   2-Octaprenyl-6-methoxy-1,4-benzoquinone + S-Adenosyl-L-methionine -> 2-Octaprenyl-3-methyl-6-methoxy-1,4-benzoquinone + S-Adenosyl-L-homocysteine + H+  (cytosol)
   Genes: 696864.3.3498_13.peg